EMBL GEMs Lactobacillus ruminis ATCC 27782: Alternate Carbon Metabolism
Organism: Lactobacillus ruminis ATCC 27782
53 reactions and 37 genes.
The model file names no subsystems; reactions are grouped by the subsystem or pathway that their identifiers have in BiGG, VMH, KEGG or MetaCyc, so a group may be only a fragment of its pathway.

reaction | equation | compartment | EC | gene rule | PMID
5DGLCNR: 5-dehydro-D-gluconate reductase | 5-Dehydro-D-gluconate + H+ + NADPH ⇌ D-Gluconate + NADP+ | cytosol | 1.1.1.69 | LRC_RS05580 [WP_003693816_1] | -
AB6PGH: Arbutin 6-phosphate glucohydrolase | Arbutin 6-phosphate + H2O → D-Glucose 6-phosphate + Hydroquinone | cytosol | 3.2.1.86 | LRC_RS10100 [WP_014074312_1] | -
PGMT: Phosphoglucomutase | D-Glucose 1-phosphate ⇌ D-Glucose 6-phosphate | cytosol | 5.4.2.5 | glmM [WP_014073933_1] | -
TRE6PS: Alpha,alpha-trehalose-phosphate synthase (UDP-forming) | D-Glucose 6-phosphate + UDPglucose → H+ + Alpha,alpha'-Trehalose 6-phosphate + UDP | cytosol | 2.4.1.15 | - | -
TRE6PH: Trehalose-6-phosphate hydrolase | H2O + Alpha,alpha'-Trehalose 6-phosphate → D-Glucose 6-phosphate + D-Glucose | cytosol | 3.2.1.93 | LRC_RS02460 [WP_014073010_1] or LRC_RS09630 [WP_014074235_1] | -
ADNUC: Adenosine hydrolase | Adenosine + H2O → Adenine + D-Ribose | cytosol | 3.2.2.8 | rihC [WP_014072854_1] | -
RBK: Ribokinase | ATP + D-Ribose → ADP + H+ + Alpha-D-Ribose 5-phosphate | cytosol | 2.7.1.15 | rbsK [WP_014073871_1] | -
R5PP: Ribose 5-phosphate phosphatase | H2O + Alpha-D-Ribose 5-phosphate → Phosphate + D-Ribose | cytosol | - | LRC_RS05020 [WP_014073429_1] | -
ALCD4: Alcohol dehydrogenase (butanol) | NAD+ + Butanol ⇌ Butanal + H+ + NADH | cytosol | 1.1.1, 1.1.1.- | adhE [WP_014074142_1] | -
BUTAFDOR: Butyraldehyde:ferredoxin oxidoreductase | Butanal + H2O + Ferredoxin (oxidized form 4:2) ⇌ Butyrate (n-C4:0) + 3 H+ + Ferredoxin (reduced form 4:2) | cytosol | - | - | -
VOR2b: 3-methyl-2-oxobutanoate dehydrogenase (ferredoxin) | 3-Methyl-2-oxobutanoate + CoA + Ferredoxin (oxidized form 4:2) ⇌ CO2 + H+ + Isobutyryl-CoA + Ferredoxin (reduced form 4:2) | cytosol | - | - | -
AMANK: N-acetyl-D-mannosamine kinase | N-Acetyl-D-mannosamine + ATP → N-Acetyl-D-mannosamine 6-phosphate + ADP + H+ | cytosol | 2.7.1.60 | hprK [WP_014073156_1] | -
AMANAPEr: N-acetylmannosamine 6-phosphate epimerase | N-Acetyl-D-mannosamine 6-phosphate ⇌ N-Acetyl-D-glucosamine 6-phosphate | cytosol | 5.1.3.9 | - | -
AGDC: N-acetylglucosamine-6-phosphate deacetylase | N-Acetyl-D-glucosamine 6-phosphate + H2O → Acetate + D-Glucosamine 6-phosphate | cytosol | 3.5.1.25 | nagA [WP_014072939_1] | -
G6PDA: Glucosamine-6-phosphate deaminase | D-Glucosamine 6-phosphate + H2O → D-Fructose 6-phosphate + Ammonium | cytosol | 3.5.99.6 | nagB [WP_014074141_1] | -
F6PP: D-fructose 6-phosphate phosphatase | D-Fructose 6-phosphate + H2O → D-Fructose + Phosphate | cytosol | - | LRC_RS05020 [WP_014073429_1] | -
HEX7: Hexokinase (D-fructose:ATP) | ATP + D-Fructose → ADP + D-Fructose 6-phosphate + H+ | cytosol | 2.7.1.4 | LRC_RS00895 [WP_014072781_1] | -
MAN6PI: Mannose-6-phosphate isomerase | D-Mannose 6-phosphate ⇌ D-Fructose 6-phosphate | cytosol | 5.3.1.8 | manA [WP_014073785_1] | -
ARABDI: L-fucose isomerase | D Arabinose ⇌ D-Ribulose | cytosol | 5.3.1.3 | mutS [WP_014073832_1] | -
ARGDr: Arginine deiminase | L-Arginine + H2O → L-Citrulline + Ammonium | cytosol | 3.5.3.6 | LRC_RS08915 [WP_041820145_1] | -
BGLA1: 6-phospho-beta-glucosidase | H2O + 6pgg c → D-Glucose 6-phosphate + D-Glucose | cytosol | - | LRC_RS10100 [WP_014074312_1] | -
CYTDH: Cytidine hydrolase | Cytidine + H2O → Cytosine + D-Ribose | cytosol | 3.2.2.8 | rihC [WP_014072854_1] or LRC_RS06140 [WP_014073621_1] | -
DRBK: Deoxyribokinase | ATP + Deoxyribose → 2-Deoxy-D-ribose 5-phosphate + ADP + H+ | cytosol | 2.7.1.15 | rbsK [WP_014073871_1] | -
PPM2: Phosphopentomutase 2 (deoxyribose) | 2-Deoxy-D-ribose 1-phosphate ⇌ 2-Deoxy-D-ribose 5-phosphate | cytosol | 5.4.2.7 | - | -
FFSD: Beta-fructofuranosidase | H2O + Sucrose 6-phosphate → D-Fructose + D-Glucose 6-phosphate | cytosol | 3.2.1.26 | LRC_RS09645 [WP_014074238_1] | -
FRUK: Fructose-1-phosphate kinase | ATP + D-Fructose 1-phosphate → ADP + D-Fructose 1,6-bisphosphate + H+ | cytosol | 2.7.1.56 | pfkB [WP_014072697_1] | -
G3PD2: Glycerol-3-phosphate dehydrogenase (NADP) | Glycerol 3-phosphate + NADP+ ⇌ Dihydroxyacetone phosphate + H+ + NADPH | cytosol | 1.1.1.94 | LRC_RS03660 [WP_014073203_1] | -
TGBPA: Tagatose-bisphosphate aldolase | D-Tagatose 1,6-biphosphate ⇌ Dihydroxyacetone phosphate + Glyceraldehyde 3-phosphate | cytosol | 4.1.2.40 | - | -
G3PT: Glycerol-3-phosphatase | Glycerol 3-phosphate + H2O → Glycerol + Phosphate | cytosol | 3.1.3.21 | LRC_RS05020 [WP_014073429_1] | -
GLYCDx: Glycerol dehydrogenase | Glycerol + NAD+ → Dihydroxyacetone + H+ + NADH | cytosol | 1.1.1.6 | LRC_RS02175 [WP_014072968_1] | -
GALS3: A-galactosidase (melibiose) | H2O + Melibiose → D-Galactose + D-Glucose | cytosol | 3.2.1.22 | - | -
GALKr: Galactokinase | ATP + D-Galactose ⇌ ADP + Alpha-D-Galactose 1-phosphate + H+ | cytosol | 2.7.1.6 | LRC_RS04120 [WP_014073257_1] | -
UGLT: UDPglucose--hexose-1-phosphate uridylyltransferase | Alpha-D-Galactose 1-phosphate + UDPglucose ⇌ D-Glucose 1-phosphate + UDPgalactose | cytosol | 2.7.7.12 | - | -
UDPG4E: UDPglucose 4-epimerase | UDPglucose ⇌ UDPgalactose | cytosol | 5.1.3.2 | LRC_RS00470 [WP_014072706_1] or LRC_RS00505 [WP_014072713_1] or galE [WP_041820150_1] | -
INOSR: Ketoinositol reductase | Myo-Inositol + NADP+ ⇌ H+ + NADPH + 2-Inosose | cytosol | - | LRC_RS08595 [WP_014074043_1] | -
LCADi: Lactaldehyde dehydrogenase | H2O + L-Lactaldehyde + NAD+ → 2 H+ + L-Lactate + NADH | cytosol | 1.2.1.22 | adhE [WP_014074142_1] | -
MLTG5: Maltodextrin glucosidase (maltoheptaose) | H2O + Maltoheptaose → D-Glucose + Maltohexaose | cytosol | 3.2.1.20 | LRC_RS02460 [WP_014073010_1] or LRC_RS07965 [WP_014073925_1] | -
MLTG4: Maltodextrin glucosidase (maltohexaose) | H2O + Maltohexaose → D-Glucose + Maltopentaose | cytosol | 3.2.1.20 | LRC_RS02460 [WP_014073010_1] or LRC_RS07965 [WP_014073925_1] | -
MLTG3: Maltodextrin glucosidase (maltopentaose) | H2O + Maltopentaose → D-Glucose + Maltotetraose | cytosol | 3.2.1.74 | LRC_RS02460 [WP_014073010_1] or LRC_RS07965 [WP_014073925_1] | -
MLTG2: Maltodextrin glucosidase (maltotetraose) | H2O + Maltotetraose → D-Glucose + Maltotriose | cytosol | - | LRC_RS02460 [WP_014073010_1] or LRC_RS07965 [WP_014073925_1] or LRC_RS09625 [WP_014074234_1] | -
MLTG1: Maltodextrin glucosidase (maltotriose) | H2O + Maltotriose → D-Glucose + Maltose | cytosol | 3.2.1.20 | LRC_RS02460 [WP_014073010_1] or LRC_RS07965 [WP_014073925_1] or LRC_RS09625 [WP_014074234_1] | -
MMM: Methylmalonyl-CoA mutase | Succinyl-CoA → (S)-Methylmalonyl-CoA | cytosol | - | - | -
OBTFL: 2-Oxobutanoate formate lyase | 2-Oxobutanoate + CoA → Formate + Propanoyl-CoA | cytosol | 2.3.1.54 | pflB [WP_014072654_1] or (pflB [WP_014072654_1] and pflA [WP_014072655_1]) | -
PTA2: Phosphate acetyltransferase | Phosphate + Propanoyl-CoA → CoA + Propanoyl phosphate | cytosol | 2.3.1.8 | pta [WP_014073179_1] | -
PPAKr: Propionate kinase | ADP + Propanoyl phosphate ⇌ ATP + Propionate (n-C3:0) | cytosol | 2.7.2.15 | LRC_RS02210 [WP_014072972_1] or LRC_RS07405 [WP_014073836_1] | -
ACCOAL: Acetate-CoA ligase (ADP-forming) | ATP + CoA + Propionate (n-C3:0) → ADP + Phosphate + Propanoyl-CoA | cytosol | 6.2.1.13 | - | -
PFK_2: Phosphofructokinase | ATP + D-Tagatose 6-phosphate → ADP + H+ + D-Tagatose 1,6-biphosphate | cytosol | 2.7.1.56 | pfkA [WP_014073315_1] | -
PGLYCP: Phosphoglycolate phosphatase | 2-Phosphoglycolate + H2O → Glycolate + Phosphate | cytosol | 3.1.3.18 | LRC_RS06850 [WP_014073741_1] or LRC_RS09250 [WP_014074165_1] | -
PMANM: Phosphomannomutase | D-Mannose 1-phosphate ⇌ D-Mannose 6-phosphate | cytosol | 5.4.2.8 | LRC_RS03350 [WP_014073158_1] | -
MN6PP: Mannose 6-phosphate phosphatase | H2O + D-Mannose 6-phosphate → D-Mannose + Phosphate | cytosol | - | LRC_RS05020 [WP_014073429_1] | -
HEX4: Hexokinase (D-mannose:ATP) | ATP + D-Mannose → ADP + H+ + D-Mannose 6-phosphate | cytosol | 2.7.1.7 | - | -
SUCR: Sucrose hydrolyzing enzyme | H2O + Sucrose → D-Fructose + D-Glucose | cytosol | 3.2.1.48 | LRC_RS02460 [WP_014073010_1] or LRC_RS09645 [WP_014074238_1] | -
URIH: Uridine hydrolase | H2O + Uridine → D-Ribose + Uracil | cytosol | 3.2.2.3 | rihC [WP_014072854_1] or LRC_RS06140 [WP_014073621_1] | -

Genes: LRC_RS05580, LRC_RS10100, rihC, nagA, adhE, hprK, mutS, LRC_RS08915, LRC_RS06140, rbsK, LRC_RS05020, LRC_RS09645, pfkB, LRC_RS03660, nagB, LRC_RS04120, LRC_RS02175, LRC_RS00895, LRC_RS08595, manA, LRC_RS02460, LRC_RS07965, LRC_RS09625, pflB, pflA, pfkA, LRC_RS06850, LRC_RS09250, glmM, LRC_RS03350, LRC_RS02210, LRC_RS07405, pta, LRC_RS09630, LRC_RS00470, LRC_RS00505, galE